Arginine and proline metabolism in Corynebacterium diphtheriae (strain CDCE 8392)
Subsystem of Path2Models BMID000000140906, a genome-scale metabolic model of Corynebacterium diphtheriae (strain CDCE 8392). It holds 25 reactions and 30 genes.
The model assigns no subsystems; reactions are grouped by the KEGG pathway of their KEGG reaction, so a group may be only a fragment of its pathway. Arrows are two-way because the pipeline did not curate directions.

reaction | equation | compartment | EC | gene rule | PMID
2-(Nomega-L-arginino)succinate arginine-lyase (fumarate-forming) | L-argininium(1+) + fumarate(2-) <-> (N(omega)-L-arginino)succinate(1-) | intracellular | 4.3.2.1 | CDCE8392_1076 or MetaCyc_GHJP_1102_MONOMER | -
L-Citrulline:L-aspartate ligase (AMP-forming) | H(+) + diphosphate(3-) + AMP + (N(omega)-L-arginino)succinate(1-) <-> L-citrulline zwitterion + ATP + L-aspartate(1-) | intracellular | 6.3.4.5 | CDCE8392_1075 or MetaCyc_GHJP_1101_MONOMER | -
Carbamoyl-phosphate:L-ornithine carbamoyltransferase | H(+) + L-citrulline zwitterion + phosphate <-> L-ornithinium(1+) + carbamoyl phosphate(2-) | intracellular | 2.1.3.3 | CDCE8392_1073 or MetaCyc_GHJP_1099_MONOMER | -
N2-Acetyl-L-ornithine:L-glutamate N-acetyltransferase | L-ornithinium(1+) + N-acetyl-L-glutamate(2-) <-> N(2)-acetyl-L-ornithine zwitterion + L-glutamate | intracellular | 2.3.1.35 | CDCE8392_1070 or MetaCyc_GHJP_1096_MONOMER | -
N2-Acetyl-L-ornithine amidohydrolase | H2O + N(2)-acetyl-L-ornithine zwitterion <-> L-ornithinium(1+) + acetate | intracellular | 3.5.1.14, 3.5.1.16 | CDCE8392_1070 | -
N2-Acetyl-L-ornithine:2-oxoglutarate aminotransferase | 2-oxoglutarate + N(2)-acetyl-L-ornithine zwitterion <-> 2-acetamido-5-oxopentanoate + L-glutamate | intracellular | 2.6.1.11 | MetaCyc_GHJP_1098_MONOMER | -
N-acetyl-L-glutamate-5-semialdehyde:NADP+ 5-oxidoreductase (phosphrylating) | H(+) + N-acetyl-L-gamma-glutamyl phosphate(3-) + NADPH <-> 2-acetamido-5-oxopentanoate + NADP(+) + phosphate | intracellular | 1.2.1.38 | CDCE8392_1069 or MetaCyc_GHJP_1095_MONOMER | -
L-Glutamate:NADP+ oxidoreductase (deaminating) | H2O + NADP(+) + L-glutamate <-> H(+) + NH4(+) + 2-oxoglutarate + NADPH | intracellular | 1.4.1.13, 1.4.1.2, 1.4.1.3, 1.4.1.4 | CDCE8392_1455 or MetaCyc_GHJP_1491_MONOMER | -
L-glutamate:NAD+ oxidoreductase (deaminating) | H2O + NAD(+) + L-glutamate <-> H(+) + NADH(2-) + NH4(+) + 2-oxoglutarate | intracellular | 1.4.1.2, 1.4.1.3, 1.4.1.4 | CDCE8392_1455 | -
N4-Acetylaminobutanal:NAD+ oxidoreductase | 2 H(+) + NADH(2-) + 4-acetamidobutanoate <-> 4-acetamidobutanal + H2O + NAD(+) | intracellular | 1.2.1.3 | MetaCyc_GHJP_2063_MONOMER or MetaCyc_GHJP_2280_MONOMER | -
N-succinyl-L-glutamate 5-semialdehyde:NAD+ oxidoreductase | 2 H(+) + NADH(2-) + N-(3-carboxylatopropanoyl)-L-glutamate(3-) <-> N-succinyl-L-glutamic 5-semialdehyde(2-) + H2O + NAD(+) | intracellular | 1.2.1.71 | MetaCyc_GHJP_2063_MONOMER or MetaCyc_GHJP_2280_MONOMER | -
L-Glutamate:ammonia ligase (ADP-forming) | H(+) + L-glutamine zwitterion + ADP + phosphate <-> NH4(+) + ATP + L-glutamate | intracellular | 6.3.1.2 | CDCE8392_1550 or CDCE8392_1564 or MetaCyc_GHJP_1586_MONOMER or MetaCyc_GHJP_1600_MONOMER | -
acetyl-CoA:L-glutamate N-acetyltransferase | H(+) + CoA + N-acetyl-L-glutamate(2-) <-> acetyl-CoA(4-) + L-glutamate | intracellular | 2.1.4.1, 2.3.1.1 | CDCE8392_1070 or MetaCyc_GHJP_1096_MONOMER | -
ATP:L-glutamate 5-phosphotransferase | ATP + L-glutamate <-> L-gamma-glutamyl phosphate(2-) + ADP | intracellular | 2.7.2.11 | CDCE8392_1673 or MetaCyc_GHJP_1711_MONOMER | -
L-glutamate-5-semialdehyde:NADP+ 5-oxidoreductase (phosphorylating) | H(+) + L-gamma-glutamyl phosphate(2-) + NADPH <-> L-glutamic 5-semialdehyde zwitterion + NADP(+) + phosphate | intracellular | 1.2.1.41 | CDCE8392_1672 or MetaCyc_GHJP_1710_MONOMER | -
R03314 | H(+) + H2O + (S)-1-pyrroline-5-carboxylate <-> L-glutamic 5-semialdehyde zwitterion | intracellular | - | - | -
L-Proline:NADP+ 5-oxidoreductase | 2 H(+) + (S)-1-pyrroline-5-carboxylate + NADPH <-> L-proline + NADP(+) | intracellular | 1.5.1.2 | - | -
L-Glutamine amidohydrolase | H2O + L-glutamine zwitterion <-> NH4(+) + L-glutamate | intracellular | 1.4.1.13, 1.4.7.1, 3.5.1.2, 3.5.1.38, 4.3.3.6, 6.3.5.4, 6.3.5.5 | CDCE8392_1550 or CDCE8392_1564 or MetaCyc_GHJP_1265_MONOMER or MetaCyc_GHJP_1266_MONOMER or MetaCyc_GHJP_1572_MONOMER | -
Carbon-dioxide:ammonia ligase (ADP-forming,carbamate-phosphorylating) | 3 H(+) + carbamoyl phosphate(2-) + 2 ADP + phosphate <-> CO(2) + NH4(+) + H2O + 2 ATP | intracellular | 6.3.4.16 | MetaCyc_GHJP_1265_MONOMER or MetaCyc_GHJP_1266_MONOMER | -
L-Arginine:oxygen 2-oxidoreductase (decarboxylating) | dioxygen + L-argininium(1+) <-> CO(2) + H2O + 4-guanidiniumylbutanamide(1+) | intracellular | 1.13.12.1 | - | -
4-Guanidinobutanamide amidohydrolase | H2O + 4-guanidiniumylbutanamide(1+) <-> 4-guanidinobutanoic acid zwitterion + NH4(+) | intracellular | 3.5.1.4 | MetaCyc_GHJP_2196_MONOMER | -
4-Guanidinobutanoate amidinohydrolase | urea + 4-aminobutanoate <-> 4-guanidinobutanoic acid zwitterion + H2O | intracellular | 3.5.3.7 | - | -
ATP:carbamate phosphotransferase | 2 H(+) + carbamoyl phosphate(2-) + ADP <-> CO(2) + NH4(+) + ATP | intracellular | 2.7.2.2 | - | -
ATP:N-acetyl-L-glutamate 5-phosphotransferase | ATP + N-acetyl-L-glutamate(2-) <-> N-acetyl-L-gamma-glutamyl phosphate(3-) + ADP | intracellular | 2.7.2.8 | CDCE8392_1071 or MetaCyc_GHJP_1097_MONOMER | -
D-4-Hydroxy-2-oxoglutarate glyoxylate-lyase | pyruvate + glyoxylate <-> D-4-hydroxy-2-oxoglutarate | intracellular | 4.1.1.3, 4.1.2.14, 4.1.3.16 | CDCE8392_0687 | -

Genes: CDCE8392_1075, MetaCyc_GHJP_1101_MONOMER, CDCE8392_1076, MetaCyc_GHJP_1102_MONOMER, CDCE8392_1455, MetaCyc_GHJP_1491_MONOMER, CDCE8392_1550, CDCE8392_1564, MetaCyc_GHJP_1586_MONOMER, MetaCyc_GHJP_1600_MONOMER, CDCE8392_1073, MetaCyc_GHJP_1099_MONOMER, CDCE8392_1070, MetaCyc_GHJP_1096_MONOMER, CDCE8392_1071, MetaCyc_GHJP_1097_MONOMER, CDCE8392_1069, MetaCyc_GHJP_1095_MONOMER, CDCE8392_0687, CDCE8392_1673, MetaCyc_GHJP_1711_MONOMER, CDCE8392_1672, MetaCyc_GHJP_1710_MONOMER, MetaCyc_GHJP_1265_MONOMER, MetaCyc_GHJP_1266_MONOMER, MetaCyc_GHJP_1572_MONOMER, MetaCyc_GHJP_1098_MONOMER, MetaCyc_GHJP_2063_MONOMER, MetaCyc_GHJP_2280_MONOMER, MetaCyc_GHJP_2196_MONOMER